Arginine and proline metabolism in Levilactobacillus brevis
Subsystem of Lactobacillus brevis strain HF01 (Tjmoutinho/Lactobacillus), a genome-scale metabolic model of Levilactobacillus brevis. It holds 14 reactions and 13 genes.
The model file names no subsystems; reactions are grouped by the subsystem or pathway that their identifiers have in BiGG, VMH, KEGG or MetaCyc, so a group may be only a fragment of its pathway.

- H2O + H+ + Creatinine <=> NH3 + N-Methylhydantoin in the cytosol. Creatinine iminohydrolase (EC 3.5.4.1, 3.5.4.21), encoded by 1580_._131_._peg_._2495.
- NH3 + 2,5-Dioxopentanoate => H2O + H+ + 1-Pyrroline-4-hydroxy-2-carboxylate in the cytosol. 1-Pyrroline-4-hydroxy-2-carboxylate aminohydrolase (decyclizing) (EC 3.5.4.22), encoded by 1580_._131_._peg_._2497.
- L-Glutamate5-semialdehyde => H2O + H+ + 1-Pyrroline-5-carboxylate in the cytosol. L-glutamate 5-semialdehyde dehydratase (spontaneous), no gene assigned.
- NADP + L-Proline <=> NADPH + 2 H+ + 1-Pyrroline-5-carboxylate in the cytosol. L-Proline:NADP+ 5-oxidoreductase (EC 1.5.1.2), encoded by 1580_._131_._peg_._1818.
- NAD + L-Proline <=> NADH + 2 H+ + 1-Pyrroline-5-carboxylate in the cytosol. L-Proline:NAD+ 5-oxidoreductase (EC 1.5.1.2), encoded by 1580_._131_._peg_._1818.
- H2O + L-Arginine => NH3 + Citrulline in the cytosol. L-Arginine iminohydrolase (EC 3.5.3.6), encoded by 1580_._131_._peg_._2112 or 1580_._131_._peg_._2112.
- Carbamoylphosphate + N-Acetylornithine => Phosphate + H+ + N-Acetyl-L-citrulline in the cytosol. carbamoyl-phosphate:N2-acetyl-L-ornithine carbamoyltransferase (EC 2.1.3.9), encoded by 1580_._131_._peg_._2588 or 1580_._131_._peg_._678.
- H2O + NADP + 4-Aminobutanal => NADPH + 2 H+ + GABA in the cytosol. 4-Aminobutyraldehyde:NAD+ oxidoreductase (EC 1.2.1.3), encoded by 1580_._131_._peg_._2748.
- H2O + 4-Guanidinobutanoate <=> Urea + GABA in the cytosol. 4-Guanidinobutanoate amidinohydrolase (EC 3.5.3.7), encoded by 1580_._131_._peg_._1178 or 1580_._131_._peg_._2153.
- L-Arginine + GABA <=> Ornithine + 4-Guanidinobutanoate in the cytosol. L-Arginine:4-aminobutanoate amidinotransferase (EC 2.1.4.1), encoded by 1580_._131_._peg_._1466.
- Ornithine + Carbamoylphosphate => Phosphate + H+ + Citrulline in the cytosol. Carbamoyl-phosphate:L-ornithine carbamoyltransferase (EC 2.1.3.3), encoded by 1580_._131_._peg_._2111.
- H2O + NAD + 4-Aminobutanal => NADH + 2 H+ + GABA in the cytosol. 4-aminobutanal:NAD+ 1-oxidoreductase (EC 1.2.1.-, 1.2.1.19, 1.2.1.3), encoded by 1580_._131_._peg_._2748.
- 2 H2O + 2 H+ + N2-Succinyl-L-arginine => CO2 + 2 NH3 + N2-Succinyl-L-ornithine in the cytosol. N2-succinyl-L-arginine iminohydrolase (decarboxylating) (EC 2.6.1.69, 3.5.3.23), encoded by 1580_._131_._peg_._2112.
- H2O + Agmatine => NH3 + N-Carbamoylputrescine in the cytosol. Agmatine iminohydrolase (EC 3.5.3.12), encoded by 1580_._131_._peg_._1266 or 1580_._131_._peg_._1268.

Genes: 1580_._131_._peg_._2495, 1580_._131_._peg_._2497, 1580_._131_._peg_._2112, 1580_._131_._peg_._1178, 1580_._131_._peg_._2153, 1580_._131_._peg_._1818, 1580_._131_._peg_._2588, 1580_._131_._peg_._678, 1580_._131_._peg_._1466, 1580_._131_._peg_._2748, 1580_._131_._peg_._1266, 1580_._131_._peg_._1268, 1580_._131_._peg_._2111